Model Exported from COBRA Toolbox (emilpaulitz/PCM): MetaCyc:pyrimidine deoxyribonucleotides de novo biosynthesis I
Organism: Arabidopsis thaliana
5 reactions and 3 genes.

1. ATP:dCDP phosphotransferase (R02326), EC 2.7.4.6
   Adenosine 5-triphosphate + H+, proton + dCDP <=> Adenosine 5-diphosphate + dCTP  (chloroplast)
   Genes: NDPK3 [At4g11010] or NDPK2 [At5g63310] or AT4G23900 [At4g23900]
   Rhea 27678, 27679; KEGG R02326; MetaNetX MNXR101939

2. ATP:dTDP phosphotransferase (R02093), EC 2.7.4.6
   Adenosine 5-triphosphate + H+, proton + dTDP <=> Adenosine 5-diphosphate + dTTP  (chloroplast)
   Genes: NDPK3 [At4g11010] or NDPK2 [At5g63310] or AT4G23900 [At4g23900]
   Rhea 27682, 27683; KEGG R02093; MetaNetX MNXR101937

3. ATP:dUDP phosphotransferase (R02331), EC 2.7.4.6
   Adenosine 5-triphosphate + dUDP <=> Adenosine 5-diphosphate + dUTP  (chloroplast)
   Genes: NDPK3 [At4g11010] or NDPK2 [At5g63310] or AT4G23900 [At4g23900]
   Rhea 28582, 28583; KEGG R02331; MetaNetX MNXR101938

4. dUTP nucleotidohydrolase (R02100), EC 3.6.1.23
   H2O, water + H+, proton + dUTP => Diphosphate, Pyrophosphate + dUMP  (chloroplast)
   Genes: unknown gene
   Rhea 10248, 10249; KEGG R02100; MetaNetX MNXR97822
   Note: Evidence and GPR from Uniprot or BRENDA

5. ATP:dTMP phosphotransferase (R02094), EC 2.7.4.12, 2.7.4.9
   Adenosine 5-triphosphate + H+, proton + dTMP => Adenosine 5-diphosphate + dTDP  (chloroplast)
   Rhea 13517, 13518; KEGG R02094; MetaNetX MNXR97804
   Note: Imported from aragem model, gpr from Uniprot